A KEGG organism pathway
Organism: Staphylococcus aureus subsp. aureus MRSA252 (MRSA) (Prokaryotes > Bacteria > Bacilli > Staphylococcus)
Genes are placed on KEGG's reference pathway by orthology. The organism may not use every step.

Reactions
- Ascorbate => L-Ascorbate 6-phosphate. Protein N(pi)-phospho-L-histidine + Ascorbate <=> Protein histidine + L-Ascorbate 6-phosphate (R07671, EC 2.7.1.194). Catalysed by ascorbate PTS system EIIA or EIIAB component: SAR0328; ascorbate PTS system EIIB component: SAR0327; ascorbate PTS system EIIC component: SAR0326.
- D-Glucuronolactone <=> D-Glucarate. D-Glucuronolactone + NAD+ + 2 H2O <=> D-Glucarate + NADH + H+ (R02957, EC 1.2.1.3). Catalysed by aldehyde dehydrogenase (NAD+): SAR0169, SAR2210.
- 2,5-Dioxopentanoate <=> 2-Oxoglutarate. 2,5-Dioxopentanoate + NADP+ + H2O <=> 2-Oxoglutarate + NADPH + H+ (R00264, EC 1.2.1.3). Catalysed by aldehyde dehydrogenase (NAD+): SAR0169, SAR2210.

Name of this pathway: Ascorbate and aldarate metabolism - Staphylococcus aureus subsp. aureus MRSA252 (MRSA)
KEGG pathway sar00053
Class: Metabolism > Carbohydrate metabolism
